One subsystem of SRR9274667.asm1 (Gibbons-Lab/2021_microbiome_course_data), a genome-scale metabolic model of an organism or community that the file does not name: 13 reactions and 6 genes.
The model file names no subsystems; reactions are grouped by the subsystem or pathway that their identifiers have in BiGG, VMH, KEGG or MetaCyc, so a group may be only a fragment of its pathway.

- N-Acetyl-D-mannosamine + H2O + Phosphoenolpyruvate <=> N-Acetylneuraminate + Phosphate in the cytosol. N-Acetylneuraminate pyruvate-lyase (EC 2.5.1.56), encoded by k141_200_5.
- H2O + Two linked disacharide pentapeptide and tripeptide murein units (uncrosslinked, middle of chain) => D-Alanine + Two linked disacharide tetrapeptide and tripeptide murein units (uncrosslinked, middle of chain) in the periplasm. Murein D,D-carboxypeptidase (murein5p3p) (periplasm) (EC 3.4.16.4), encoded by k141_311_53.
- H2O + Two linked disacharide tetrapeptide and tripeptide murein units (uncrosslinked, middle of chain) => D-Alanine + Two linked disacharide tripeptide murein units (uncrosslinked, middle of chain) in the periplasm. Murein L,D-carboxypeptidase (murein4p3p) (periplasm) (EC 3.4.17.13), no gene assigned.
- 2 Undecaprenyl-diphospho-N-acetylmuramoyl-(N-acetylglucosamine)-L-ala-D-glu-meso-2,6-diaminopimeloyl-D-ala-D-ala [cytosol] => 2 H+ [cytosol] + Two linked disacharide pentapeptide murein units (uncrosslinked, middle of chain) [periplasm] + 2 Undecaprenyl diphosphate [cytosol]. Murein polymerizing transglycosylase, encoded by k141_274_12 or k141_401_8 or k141_74_59 or (k141_274_12 and k141_74_59) or (k141_401_8 and k141_74_59).
- Two linked disacharide pentapeptide murein units (uncrosslinked, middle of chain) => D-Alanine + Two disacharide linked murein units, pentapeptide crosslinked tetrapeptide (A2pm->D-ala) (middle of chain) in the periplasm. Murein crosslinking transpeptidase 1A:(A2pm->D-ala) (periplasm), encoded by k141_120_3 or k141_274_12 or k141_401_8 or (k141_120_3 and k141_274_12) or (k141_120_3 and k141_401_8).
- H2O + Two disacharide linked murein units, pentapeptide crosslinked tetrapeptide (A2pm->D-ala) (middle of chain) => D-Alanine + Two disacharide linked murein units, tetrapeptide corsslinked tetrapeptide (A2pm->D-ala) (middle of chain) in the periplasm. Murein D,D-carboxypeptidase (murein5px4p) (periplasm) (EC 3.4.16.4), encoded by k141_311_53.
- Two linked disacharide pentapeptide murein units (uncrosslinked, middle of chain) => D-Alanyl-D-alanine + Two disacharide linked murein units, pentapeptide corsslinked tripeptide (A2pm->A2pm) (middle of chain) in the periplasm. Murein crosslinking transpeptidase 1B:(A2pm->A2pm) (periplasm), encoded by k141_120_3 or k141_274_12 or k141_401_8.
- H2O + Two linked disacharide pentapeptide murein units (uncrosslinked, middle of chain) => D-Alanine + Two linked disacharide pentapeptide and tetrapeptide murein units (uncrosslinked, middle of chain) in the periplasm. Murein D,D-carboxypeptidase (murein5p5p) (periplasm) (EC 3.4.16.4), encoded by k141_311_53.
- H2O + Two linked disacharide pentapeptide and tetrapeptide murein units (uncrosslinked, middle of chain) => D-Alanine + Two linked disacharide tetrapeptide murein units (uncrosslinked, middle of chain) in the periplasm. Murein D,D-carboxypeptidase (murein5p4p) (periplasm) (EC 3.4.16.4), encoded by k141_311_53.
- H2O + Two linked disacharide tetrapeptide murein units (uncrosslinked, middle of chain) => D-Alanine + Two linked disacharide tetrapeptide and tripeptide murein units (uncrosslinked, middle of chain) in the periplasm. Murein L,D-carboxypeptidase (murein4p4p) (periplasm) (EC 3.4.17.13), no gene assigned.
- Two linked disacharide pentapeptide murein units (uncrosslinked, middle of chain) [periplasm] + Undecaprenyl-diphospho-N-acetylmuramoyl-(N-acetylglucosamine)-L-ala-D-glu-meso-2,6-diaminopimeloyl-D-ala-D-ala [cytosol] => H+ [cytosol] + Three linked disacharide pentapeptide murein units (uncrosslinked, middle of chain) [periplasm] + Undecaprenyl diphosphate [cytosol]. Murein polymerizing transglycosylase 2 (three linked units), encoded by k141_274_12 or k141_401_8 or k141_74_59 or (k141_274_12 and k141_74_59) or (k141_401_8 and k141_74_59).
- Three linked disacharide pentapeptide murein units (uncrosslinked, middle of chain) => 2 D-Alanine + Three disacharide linked murein units (pentapeptide crosslinked tetrapeptide (A2pm->D-ala) tetrapeptide corsslinked tetrapeptide (A2pm->D-ala)) (middle of chain) in the periplasm. Murein crosslinking transpeptidase 1A:(A2pm->D-ala) (periplasm), encoded by k141_120_3 or k141_274_12 or k141_401_8 or (k141_120_3 and k141_274_12) or (k141_120_3 and k141_401_8).
- H2O + Three disacharide linked murein units (pentapeptide crosslinked tetrapeptide (A2pm->D-ala) tetrapeptide corsslinked tetrapeptide (A2pm->D-ala)) (middle of chain) => D-Alanine + Three disacharide linked murein units (tetrapeptide crosslinked tetrapeptide (A2pm->D-ala) & tetrapeptide corsslinked tetrapeptide (A2pm->D-ala)) (middle of chain) in the periplasm. Murein D,D-carboxypeptidase (murein5px4px4p) (periplasm) (EC 3.4.16.4), encoded by k141_311_53.

Genes: k141_200_5, k141_120_3, k141_274_12, k141_401_8, k141_311_53, k141_74_59

Subsystem: Murein Biosynthesis